C5-Branched dibasic acid metabolism - Cutibacterium acnes HL096PA1
KEGG pathway pach00660
Organism: Cutibacterium acnes HL096PA1 (Prokaryotes > Bacteria > Actinomycetota > Cutibacterium)
Genes are placed on KEGG's reference pathway by orthology. The organism may not use every step.
Class: Metabolism > Carbohydrate metabolism

Reactions
* (R)-2-Methylmalate <=> 2-Methylmaleate. (R)-2-Methylmalate <=> 2-Methylmaleate + H2O (R03896, EC 4.2.1.35). Catalysed by 3-isopropylmalate/(R)-2-methylmalate dehydratase small subunit: PAGK_0819.
* 2-Methylmaleate <=> D-erythro-3-Methylmalate. 2-Methylmaleate + H2O <=> D-erythro-3-Methylmalate (R03898, EC 4.2.1.35). Catalysed by 3-isopropylmalate/(R)-2-methylmalate dehydratase small subunit: PAGK_0819.
* Pyruvate => (S)-2-Acetolactate. (S)-2-Acetolactate + CO2 <=> 2 Pyruvate (R00226, EC 2.2.1.6). Catalysed by acetolactate synthase I/III small subunit: PAGK_0808.
* Itaconate <=> Itaconyl-CoA. ATP + Itaconate + CoA <=> ADP + Orthophosphate + Itaconyl-CoA (R02404, EC 6.2.1.5). Catalysed by succinyl-CoA synthetase alpha subunit: PAGK_1683; succinyl-CoA synthetase beta subunit: PAGK_1684.
